A KEGG organism pathway
Organism: Corynebacterium pseudotuberculosis 3/99-5 (Prokaryotes > Bacteria > Actinomycetota > Corynebacterium)
Genes are placed on KEGG's reference pathway by orthology. The organism may not use every step.

Reactions
  1-Hydroxymethylnaphthalene => 1-Naphthaldehyde. 1-Hydroxymethylnaphthalene + NAD+ <=> 1-Naphthaldehyde + NADH + H+ (R06917, EC 1.1.1.1). Catalysed by alcohol dehydrogenase, propanol-preferring: adhA (Cp3995_1944).
  (2-Naphthyl)methanol => 2-Naphthaldehyde. (2-Naphthyl)methanol + NAD+ <=> 2-Naphthaldehyde + NADH + H+ (R06927, EC 1.1.1.1). Catalysed by alcohol dehydrogenase, propanol-preferring: adhA.

This pathway is Degradation of aromatic compounds - Corynebacterium pseudotuberculosis 3/99-5.
KEGG pathway cpl01220
Class: Pathway map
